A KEGG organism pathway
Organism: Bordetella sp. J329 (Prokaryotes > Bacteria > Betaproteobacteria > Bordetella)
Derived from the reference map by orthology, which does not show that the pathway is active here.

## Interactions and regulation (reference wiring, genes placed by orthology)
Key: -> activation, -| inhibition, => induced expression, =| repressed expression, --- binding, -+- dissociation, ..> indirect effect, -/- lost interaction, ... state change.
Sulfate/Thiosulfate is linked to the complex of CBF45_01840 [cysA] + CBF45_01835 [cysW]/CBF45_08295 [cysW] + CBF45_01830 [cysU]/CBF45_08300 [cysU] + CBF45_08305 [cysP] (relation type not given)
Orthophosphate is linked to the complex of CBF45_11390 [pstB] + CBF45_11395 [pstA] + CBF45_11400 [pstC] + CBF45_11405 [pstS] (relation type not given)
Orthophosphoric monoester is linked to the complex of CBF45_08800 [phnC] + CBF45_08790 [phnE]/CBF45_08795 [phnE] + CBF45_08805 [phnD] (relation type not given)
Taurine is linked to the complex of CBF45_10335 [tauB] + CBF45_10330 [tauC] + CBF45_10340 [tauA] (relation type not given)
Alkanesulfonate is linked to the complex of ssuB + ssuC + CBF45_11705 [ssuA] (relation type not given)
L-Glutamate/L-Aspartate is linked to the complex of CBF45_00490 [gltL] + CBF45_00480 [gltJ] + CBF45_00485 [gltK] + CBF45_00475 [gltI] (relation type not given)
Fe3+ is linked to the complex of CBF45_02885 [afuC] group (CBF45_02885 [afuC], CBF45_05015 [afuC], CBF45_06175 [afuC], CBF45_14165 [afuC], CBF45_14895 [afuC]) + CBF45_02890 [afuB] group (CBF45_02890 [afuB], CBF45_05020 [afuB], CBF45_06180 [afuB], CBF45_14170 [afuB], CBF45_14905 [afuB]) + CBF45_02895 [afuA] group (CBF45_02895 [afuA], CBF45_05025 [afuA], CBF45_06185 [afuA], CBF45_14175 [afuA], CBF45_14900 [afuA]) (relation type not given)
Molybdate is linked to CBF45_05765 [modA] (relation type not given)
Lipoprotein is linked to the complex of CBF45_06310 [lolD] + CBF45_06305 [lolC_E_F] (relation type not given)
Putrescine is linked to the complex of CBF45_11040 [potI] + CBF45_11050 [potG] + CBF45_11055 [potF] + CBF45_11045 [potH] (relation type not given)
Lipopolysaccharide is linked to the complex of CBF45_01260 [lptB] + CBF45_00705 [lptG] + CBF45_13475 [lptF] (relation type not given)
Betaine/Choline/L-Proline is linked to the complex of CBF45_12955 [proV] + CBF45_12960 [proW] + CBF45_12965 [proX] (relation type not given)
L-Valine/L-Leucine/L-Isoleucine is linked to the complex of livF group (livF, CBF45_02185 [livF], CBF45_02315 [livF], CBF45_02470 [livF], CBF45_03445 [livF], CBF45_04480 [livF], CBF45_06555 [livF], CBF45_06930 [livF], CBF45_10395 [livF], CBF45_13830 [livF], CBF45_13945 [livF], CBF45_16230 [livF], CBF45_16950 [livF], CBF45_16955 [livF], CBF45_17150 [livF]) + livG group (livG, CBF45_02465 [livG], CBF45_06560 [livG], CBF45_17155 [livG], CBF45_02190 [livG], CBF45_02320 [livG], CBF45_04475 [livG], CBF45_06925 [livG], CBF45_10400 [livG], CBF45_13290 [livG], CBF45_13825 [livG], CBF45_16225 [livG], CBF45_16945 [livG], CBF45_16960 [livG]) + livM group (livM, CBF45_02195 [livM], CBF45_02325 [livM], CBF45_03435 [livM], CBF45_04470 [livM], CBF45_06940 [livM], CBF45_10385 [livM], CBF45_13820 [livM], CBF45_16220 [livM], CBF45_16940 [livM], CBF45_16965 [livM]) + CBF45_02200 [livH] group (CBF45_02200 [livH], CBF45_02330 [livH], CBF45_02460 [livH], CBF45_03430 [livH], CBF45_04465 [livH], CBF45_06565 [livH], CBF45_06935 [livH], CBF45_08335 [livH], CBF45_10390 [livH], CBF45_13285 [livH], CBF45_13815 [livH], CBF45_16215 [livH], CBF45_16935 [livH], CBF45_16970 [livH], CBF45_17160 [livH]) + CBF45_02180 [livK] group (CBF45_02180 [livK], CBF45_02335 [livK], CBF45_02455 [livK], CBF45_03345 [livK], CBF45_03425 [livK], CBF45_04460 [livK], CBF45_06570 [livK], CBF45_06920 [livK], CBF45_08315 [livK], CBF45_10415 [livK], CBF45_13280 [livK], CBF45_13835 [livK], CBF45_16185 [livK], CBF45_16210 [livK], CBF45_16930 [livK], CBF45_16975 [livK], CBF45_17165 [livK]) (relation type not given)
D-Methionine is linked to the complex of CBF45_01155 [metN]/CBF45_02960 [metN]/CBF45_06135 [metN] + CBF45_01160 [metI]/CBF45_02965 [metI]/CBF45_06130 [metI] + CBF45_01165 [metQ] group (CBF45_01165 [metQ], CBF45_02955 [metQ], CBF45_02980 [metQ], CBF45_02990 [metQ], CBF45_02995 [metQ], CBF45_06125 [metQ], CBF45_10525 [metQ], CBF45_10535 [metQ]) (relation type not given)
Urea is linked to the complex of CBF45_12865 [urtE] + CBF45_12860 [urtD] + CBF45_12855 [urtC] + CBF45_12850 [urtB] + CBF45_12845 [urtA] (relation type not given)
Oligopeptide is linked to the complex of CBF45_17175 [oppF] + CBF45_17180 [oppC] + oppB + CBF45_17145 [oppA] (relation type not given)
Phospholipid is linked to the complex of CBF45_09390 [mlaF]/CBF45_16675 [mlaF] + CBF45_09395 [mlaE]/CBF45_16680 [mlaE] + CBF45_16695 [mlaC] + CBF45_09385 [mlaD]/CBF45_16685 [mlaD] (relation type not given)
Coelichelin/Fe-enterobactin is linked to the complex of CBF45_03555 [fepB] + CBF45_03550 [fepD] + fecE + CBF45_03545 [fepG] (relation type not given)
Fe2+/Manganese is linked to the complex of CBF45_08100 [sitB] + CBF45_08110 [sitD] + CBF45_08105 [sitC] + CBF45_08095 [sitA] (relation type not given)
Biotin is linked to the complex of CBF45_13955 [bioN] + CBF45_13960 [bioM] + CBF45_13950 [bioY] (relation type not given)
Biotin is linked to CBF45_13950 [bioY] (relation type not given)
sn-Glycerol 3-phosphate is linked to CBF45_00220 [ugpE] (relation type not given)

## Genes
CBF45_08305: thiosulfate transporter subunit [K02048]
CBF45_01825: sulfate transporter subunit [K23163]
CBF45_01830: sulfate ABC transporter permease subunit CysT [K02046]
CBF45_08300: sulfate ABC transporter permease subunit CysT [K02046]
CBF45_01835: sulfate ABC transporter permease subunit CysW [K02047]
CBF45_08295: sulfate ABC transporter permease subunit CysW [K02047]
CBF45_01840: sulfate ABC transporter ATP-binding protein [K02045; EC 7.3.2.3]
CBF45_10340: taurine ABC transporter substrate-binding protein [K15551]
CBF45_10330: taurine ABC transporter permease [K15552]
CBF45_10335: hypothetical protein [K10831; EC 7.6.2.7]
CBF45_11705: hypothetical protein [K15553]
ssuC (CBF45_11710): alkanesulfonate transporter permease subunit [K15554]
ssuB (CBF45_11715): aliphatic sulfonate ABC transporter ATP-binding protein [K15555; EC 7.6.2.14]
CBF45_05765: molybdenum ABC transporter substrate-binding protein [K02020]
CBF45_02895: iron ABC transporter substrate-binding protein [K02012]
CBF45_05025: putative 2-aminoethylphosphonate ABC transporter substrate-binding protein [K02012]
CBF45_06185: iron ABC transporter substrate-binding protein [K02012]
CBF45_14175: ABC transporter substrate-binding protein [K02012]
CBF45_14900: ABC transporter substrate-binding protein [K02012]
CBF45_02890: spermidine/putrescine ABC transporter permease [K02011]
CBF45_05020: phosphonate ABC transporter permease [K02011]
CBF45_06180: iron ABC transporter permease [K02011]
CBF45_14170: ABC transporter permease [K02011]
CBF45_14905: ABC transporter permease [K02011]
CBF45_02885: lipase [K02010; EC 7.2.2.7]
CBF45_05015: sulfate ABC transporter ATP-binding protein [K02010; EC 7.2.2.7]
CBF45_06175: ABC transporter ATP-binding protein [K02010; EC 7.2.2.7]
CBF45_14165: ABC transporter ATP-binding protein [K02010; EC 7.2.2.7]
CBF45_14895: ABC transporter substrate-binding protein [K02010; EC 7.2.2.7]
CBF45_11055: polyamine ABC transporter substrate-binding protein [K11073]
CBF45_11040: putrescine ABC transporter permease PotI [K11074]
CBF45_11045: putrescine ABC transporter permease PotH [K11075]
CBF45_11050: polyamine ABC transporter ATP-binding protein [K11076; EC 7.6.2.16]
CBF45_12965: glycine/betaine ABC transporter substrate-binding protein [K02002]
CBF45_12960: ABC transporter permease [K02001]
CBF45_12955: glycine/betaine ABC transporter ATP-binding protein [K02000; EC 7.6.2.9]
CBF45_16695: ABC transporter [K07323]
CBF45_09385: ABC transporter permease [K02067]
CBF45_16685: outer membrane lipid asymmetry maintenance protein MlaD [K02067]
CBF45_09395: ABC transporter permease [K02066]
CBF45_16680: ABC transporter permease [K02066]
CBF45_09390: ABC transporter ATP-binding protein [K02065]
CBF45_16675: ABC transporter ATP-binding protein [K02065]
CBF45_00220: ABC transporter permease [K05815]
CBF45_11405: phosphate ABC transporter substrate-binding protein PstS [K02040]
CBF45_11400: phosphate ABC transporter permease subunit PstC [K02037]
CBF45_11395: phosphate ABC transporter, permease protein PstA [K02038]
CBF45_11390: phosphate ABC transporter ATP-binding protein [K02036; EC 7.3.2.1]
CBF45_08805: phosphonate ABC transporter substrate-binding protein [K02044]
CBF45_08790: phosphonate ABC transporter, permease protein PhnE [K02042]
CBF45_08795: phosphonate ABC transporter, permease protein PhnE [K02042]
CBF45_08800: phosphonate ABC transporter ATP-binding protein [K02041; EC 7.3.2.2]
CBF45_00475: amino acid ABC transporter substrate-binding protein [K10001]
CBF45_00485: amino acid ABC transporter permease [K10002]
CBF45_00480: glutamate ABC transporter permease [K10003]
CBF45_00490: amino acid ABC transporter ATP-binding protein [K10004; EC 7.4.2.1]
CBF45_02180: branched-chain amino acid ABC transporter substrate-binding protein [K01999]
CBF45_02335: ABC transporter substrate-binding protein [K01999]
CBF45_02455: branched-chain amino acid ABC transporter substrate-binding protein [K01999]
CBF45_03345: branched-chain amino acid ABC transporter substrate-binding protein [K01999]
CBF45_03425: ABC transporter substrate-binding protein [K01999]
CBF45_04460: ABC transporter substrate-binding protein [K01999]
CBF45_06570: branched-chain amino acid ABC transporter substrate-binding protein [K01999]
CBF45_06920: ABC transporter permease [K01999]
CBF45_08315: leucine ABC transporter subunit substrate-binding protein LivK [K01999]
CBF45_10415: ABC transporter permease [K01999]
CBF45_13280: ABC transporter substrate-binding protein [K01999]
CBF45_13835: transporter [K01999]
CBF45_16185: branched-chain amino acid ABC transporter substrate-binding protein [K01999]
CBF45_16210: ABC transporter substrate-binding protein [K01999]
CBF45_16930: hypothetical protein [K01999]
CBF45_16975: ABC transporter substrate-binding protein [K01999]
CBF45_17165: branched-chain amino acid ABC transporter substrate-binding protein [K01999]
CBF45_02200: branched-chain amino acid ABC transporter permease [K01997]
CBF45_02330: branched-chain amino acid ABC transporter permease [K01997]
CBF45_02460: branched-chain amino acid ABC transporter permease [K01997]
CBF45_03430: branched-chain amino acid ABC transporter permease [K01997]
CBF45_04465: branched-chain amino acid ABC transporter permease [K01997]
CBF45_06565: branched-chain amino acid ABC transporter permease [K01997]
CBF45_06935: branched-chain amino acid ABC transporter permease [K01997]
CBF45_08335: branched-chain amino acid ABC transporter permease LivH [K01997]
CBF45_10390: branched-chain amino acid ABC transporter permease [K01997]
CBF45_13285: ABC transporter permease [K01997]
CBF45_13815: branched-chain amino acid ABC transporter permease [K01997]
CBF45_16215: branched-chain amino acid ABC transporter permease [K01997]
CBF45_16935: branched-chain amino acid ABC transporter permease [K01997]
CBF45_16970: branched-chain amino acid ABC transporter permease [K01997]
CBF45_17160: branched-chain amino acid ABC transporter permease [K01997]
CBF45_02195: branched-chain amino acid ABC transporter permease [K01998]
CBF45_02325: branched-chain amino acid ABC transporter permease [K01998]
CBF45_02465: metal-dependent hydrolase [K01995]
CBF45_03435: branched-chain amino acid ABC transporter permease [K01998]
CBF45_04470: branched-chain amino acid ABC transporter permease [K01998]
CBF45_06560: metal-dependent hydrolase [K01995]
CBF45_06940: branched-chain amino acid ABC transporter permease [K01998]
livM (CBF45_08340): high-affinity branched-chain amino acid ABC transporter permease LivM [K01998]
CBF45_10385: branched-chain amino acid ABC transporter permease [K01998]
CBF45_13820: branched-chain amino acid ABC transporter permease [K01998]
CBF45_16220: branched-chain amino acid ABC transporter permease [K01998]
CBF45_16940: hypothetical protein [K01998]
CBF45_16965: branched-chain amino acid ABC transporter permease [K01998]
CBF45_17155: metal-dependent hydrolase [K01995]
CBF45_02190: ABC transporter ATP-binding protein [K01995]
CBF45_02320: branched-chain amino acid ABC transporter ATP-binding protein [K01995]
livG (CBF45_03440): ABC transporter ATP-binding protein [K01995]
CBF45_04475: ABC transporter ATP-binding protein [K01995]
CBF45_06925: ABC transporter ATP-binding protein [K01995]
livG (CBF45_08345): ABC transporter ATP-binding protein [K01995]
CBF45_10400: ABC transporter ATP-binding protein [K01995]
CBF45_13290: ABC transporter ATP-binding protein [K01995]
CBF45_13825: ABC transporter ATP-binding protein [K01995]
CBF45_16225: branched-chain amino acid ABC transporter ATP-binding protein [K01995]
CBF45_16945: hypothetical protein [K01995]
CBF45_16960: ABC transporter ATP-binding protein [K01995]
CBF45_02185: ABC transporter ATP-binding protein [K01996]
CBF45_02315: ABC transporter ATP-binding protein [K01996]
CBF45_02470: ABC transporter ATP-binding protein [K01996]
CBF45_03445: ABC transporter ATP-binding protein [K01996]
CBF45_04480: ABC transporter ATP-binding protein [K01996]
CBF45_06555: ABC transporter ATP-binding protein [K01996]
CBF45_06930: ABC transporter ATP-binding protein [K01996]
livF (CBF45_08350): branched-chain amino acid ABC transporter ATP-binding protein [K01996]
CBF45_10395: ABC transporter ATP-binding protein [K01996]
CBF45_13830: ABC transporter ATP-binding protein [K01996]
CBF45_13945: ABC transporter ATP-binding protein [K01996]
CBF45_16230: ABC transporter ATP-binding protein [K01996]
CBF45_16950: ABC transporter ATP-binding protein [K01996]
CBF45_16955: ABC transporter ATP-binding protein [K01996]
CBF45_17150: ABC transporter ATP-binding protein [K01996]
CBF45_01165: methionine ABC transporter substrate-binding protein [K02073]
CBF45_02955: metal ABC transporter substrate-binding protein [K02073]
CBF45_02980: metal ABC transporter substrate-binding protein [K02073]
CBF45_02990: hypothetical protein [K02073]
CBF45_02995: metal ABC transporter substrate-binding protein [K02073]
CBF45_06125: hypothetical protein [K02073]
CBF45_10525: metal ABC transporter substrate-binding protein [K02073]
CBF45_10535: hypothetical protein [K02073]
CBF45_01160: metal ABC transporter permease [K02072]
CBF45_02965: ABC transporter permease [K02072]
CBF45_06130: metal ABC transporter permease [K02072]
CBF45_01155: methionine ABC transporter ATP-binding protein [K02071]
CBF45_02960: methionine ABC transporter ATP-binding protein [K02071]
CBF45_06135: hypothetical protein [K02071]
CBF45_12845: urea ABC transporter substrate-binding protein [K11959]
CBF45_12850: urea ABC transporter permease subunit UrtB [K11960]
CBF45_12855: urea ABC transporter permease subunit UrtC [K11961]
CBF45_12860: urea ABC transporter ATP-binding protein UrtD [K11962]
CBF45_12865: urea ABC transporter ATP-binding subunit UrtE [K11963]
CBF45_17145: peptide ABC transporter substrate-binding protein [K15580]
oppB (CBF45_17185): oligopeptide transporter permease [K15581]
CBF45_17180: peptide ABC transporter permease [K15582]
CBF45_17175: microcin ABC transporter ATP-binding protein [K10823]
CBF45_03555: Fe2+-enterobactin ABC transporter substrate-binding protein [K23185]
CBF45_03550: ABC transporter permease [K23186]
CBF45_03545: ABC transporter permease [K23187]
fecE (CBF45_03560): iron-dicitrate transporter ATP-binding subunit [K23188; EC 7.2.2.17, 7.2.2.-]
CBF45_08095: iron ABC transporter substrate-binding protein [K11604]
CBF45_08105: hypothetical protein [K11605]
CBF45_08110: hypothetical protein [K11606]
CBF45_08100: manganese/iron transporter ATP-binding protein [K11607]
CBF45_13950: biotin transporter BioY [K03523]
CBF45_13955: hypothetical protein [K16783]
CBF45_13960: cobalt ABC transporter ATP-binding protein [K16784; EC 7.6.2.-]
CBF45_06305: lipoprotein-releasing system transmembrane subunit LolC [K09808]
CBF45_06310: lipoprotein-releasing system ATP-binding protein LolD [K09810; EC 7.6.2.-]
CBF45_13475: LPS export ABC transporter permease LptF [K07091]
CBF45_00705: LPS export ABC transporter permease LptG [K11720]
CBF45_01260: LPS export ABC transporter ATP-binding protein [K06861; EC 7.5.2.5]
CBF45_14985: permease [K09811]
CBF45_14980: cell division ATP-binding protein FtsE [K09812]
CBF45_04025: ABC transporter ATP-binding protein [K14698; EC 7.-.-.-]
CBF45_09175: ABC transporter ATP-binding protein [K14698; EC 7.-.-.-]
CBF45_04020: ABC transporter permease [K14699; EC 7.-.-.-]
CBF45_09180: ABC transporter ATP-binding protein [K14699; EC 7.-.-.-]
CBF45_04840: lipid
CBF45_04970: multidrug ABC transporter ATP-binding protein [K18893]
CBF45_05430: multidrug ABC transporter ATP-binding protein [K18893]
CBF45_07050: type I secretion system permease/ATPase [K12541]
CBF45_09980: type I secretion system permease/ATPase [K12541]
CBF45_04050: type I secretion system permease/ATPase [K12536]
CBF45_14950: thiol reductant ABC exporter subunit CydC [K16012]
CBF45_14955: thiol reductant ABC exporter subunit CydD [K16013]
CBF45_02420: macrolide ABC transporter permease/ATP-binding protein MacB [K05685; EC 7.6.2.-]
CBF45_11765: macrolide ABC transporter permease/ATP-binding protein MacB [K05685; EC 7.6.2.-]

Name of this pathway: ABC transporters - Bordetella sp. J329
KEGG pathway boj02010
Class: Environmental Information Processing > Membrane transport
